Drug metabolism - cytochrome P450 in Streptococcus sp. 'group B'
Subsystem of 1319.3 (emmamglass/PATHGENN), a genome-scale metabolic model of Streptococcus sp. 'group B'. It holds 4 reactions and 5 genes.
The model file names no subsystems; reactions are grouped by the subsystem or pathway that their identifiers have in BiGG, VMH, KEGG or MetaCyc, so a group may be only a fragment of its pathway.
The model names genes by KEGG entries, such as skh:STH12_03033. These are probably homologs, not this organism's own genes.

1. 4-Glutathionyl Cyclophosphamide Hydrolase, EC 2.5.1.18
   Aldophosphamide + GSH ⇌ 4-Glutathionyl cyclophosphamide + H2O  (cytosol)
   Genes: skh:STH12_03033 or sas:SAS0873

2. 2-phenyl-1,3-propanediol monocarbamate:NAD+ oxidoreductase, EC 1.1.1.1
   2-Phenyl-1,3-propanediol monocarbamate + NAD ⇌ 3-Carbamoyl-2-phenylpropionaldehyde + NADH + H+  (cytosol)
   Genes: sag:SAG0428 or std:SPPN_10495 or sag:SAG0054

3. 4-hydroxy-5-phenyltetrahydro-1,3-oxazin-2-one:NAD+ oxidoreductase, EC 1.1.1.1
   4-Hydroxy-5-phenyltetrahydro-1,3-oxazin-2-one + NAD → 5-Phenyl-1,3-oxazinane-2,4-dione + NADH + H+  (cytosol)
   Genes: sag:SAG0428 or std:SPPN_10495 or sag:SAG0054

4. alcophosphamide:NAD+ oxidoreductase, EC 1.1.1.1
   NADH + H+ + Aldophosphamide ⇌ Alcophosphamide + NAD  (cytosol)
   Genes: sag:SAG0428 or std:SPPN_10495 or sag:SAG0054